A KEGG organism pathway
Organism: Rippkaea orientalis PCC 8802 (Prokaryotes > Bacteria > Cyanobacteriota > Rippkaea) (part 2 of 2)
Projected from a reference pathway through KEGG orthologs, so not all of it need apply to this organism.

[Further reactions]
- Pyruvate <=> Acetyl-CoA. Pyruvate + CoA + NAD+ <=> Acetyl-CoA + CO2 + NADH + H+ (R00209, EC 1.2.1.104). Catalysed by pyruvate dehydrogenase E1 component subunit alpha: Cyan8802_4191; pyruvate dehydrogenase E1 component subunit beta: Cyan8802_3213; dihydrolipoyl dehydrogenase: Cyan8802_3968; pyruvate dehydrogenase E2 component (dihydrolipoyllysine-residue acetyltransferase): Cyan8802_1261.
- Succinate semialdehyde <=> Succinate. Succinate semialdehyde + NAD+ + H2O <=> Succinate + NADH + H+ (R00713, EC 1.2.1.16). Catalysed by succinate-semialdehyde dehydrogenase / glutarate-semialdehyde dehydrogenase: Cyan8802_4209.
- Succinate semialdehyde <=> Succinate. Succinate semialdehyde + NADP+ + H2O <=> Succinate + NADPH + H+ (R00714, EC 1.2.1.16, 1.2.1.79). Catalysed by succinate-semialdehyde dehydrogenase / glutarate-semialdehyde dehydrogenase: Cyan8802_4209.
- L-Glutamate <=> L-Glutamine. 2 L-Glutamate + 2 Oxidized ferredoxin <=> L-Glutamine + 2-Oxoglutarate + 2 Reduced ferredoxin + 2 H+ (R00021, EC 1.4.7.1). Catalysed by glutamate synthase (ferredoxin): Cyan8802_3782.
- 2-Oxoglutarate <=> Succinyl-CoA. 2-Oxoglutarate + CoA + NAD+ <=> Succinyl-CoA + CO2 + NADH + H+ (R08549, EC 1.2.1.105). Catalysed by dihydrolipoyl dehydrogenase: Cyan8802_3968.
- L-Glutamate <=> L-Glutamyl-tRNA(Glu). tRNA(Glu) + L-Glutamate + ATP <=> L-Glutamyl-tRNA(Glu) + Diphosphate + AMP (R05578, EC 6.1.1.17). Catalysed by glutamyl-tRNA synthetase: Cyan8802_2361.
- L-Glutamyl-tRNA(Glu) <=> (S)-4-Amino-5-oxopentanoate. L-Glutamyl-tRNA(Glu) + NADPH + H+ <=> (S)-4-Amino-5-oxopentanoate + tRNA(Glu) + NADP+ (R04109, EC 1.2.1.70). Catalysed by glutamyl-tRNA reductase: Cyan8802_2469.
- (S)-4-Amino-5-oxopentanoate <=> 5-Aminolevulinate. 5-Aminolevulinate <=> (S)-4-Amino-5-oxopentanoate (R02272, EC 5.4.3.8). Catalysed by glutamate-1-semialdehyde 2,1-aminomutase: Cyan8802_2411.
- 5-Aminolevulinate <=> Porphobilinogen. 2 5-Aminolevulinate <=> Porphobilinogen + 2 H2O (R00036, EC 4.2.1.24). Catalysed by porphobilinogen synthase: Cyan8802_0804, Cyan8802_1584.
- Porphobilinogen <=> Hydroxymethylbilane. 4 Porphobilinogen + H2O <=> Hydroxymethylbilane + 4 Ammonia (R00084, EC 2.5.1.61). Catalysed by hydroxymethylbilane synthase: Cyan8802_2032.
- Hydroxymethylbilane <=> Uroporphyrinogen III. Hydroxymethylbilane <=> Uroporphyrinogen III + H2O (R03165, EC 4.2.1.75). Catalysed by uroporphyrinogen III methyltransferase / synthase: Cyan8802_1057.
- Uroporphyrinogen III <=> Precorrin 2. 2 S-Adenosyl-L-methionine + Uroporphyrinogen III <=> 2 S-Adenosyl-L-homocysteine + Precorrin 2 (R03194, EC 2.1.1.107). Catalysed by uroporphyrin-III C-methyltransferase: Cyan8802_2337; uroporphyrinogen III methyltransferase / synthase: Cyan8802_1057.
- 3-Phospho-D-glycerate <=> 3-Phosphonooxypyruvate. 3-Phospho-D-glycerate + NAD+ <=> 3-Phosphonooxypyruvate + NADH + H+ (R01513, EC 1.1.1.95). Catalysed by D-3-phosphoglycerate dehydrogenase / 2-oxoglutarate reductase: Cyan8802_2428.
- D-Fructose 6-phosphate <=> D-Erythrose 4-phosphate. D-Fructose 6-phosphate + Orthophosphate <=> Acetyl phosphate + D-Erythrose 4-phosphate + H2O (R00761, EC 4.1.2.22). Catalysed by xylulose-5-phosphate/fructose-6-phosphate phosphoketolase: Cyan8802_1694.
- D-Fructose 6-phosphate <=> D-Fructose 1,6-bisphosphate. Diphosphate + D-Fructose 6-phosphate <=> Orthophosphate + D-Fructose 1,6-bisphosphate (R00764, EC 2.7.1.90). Catalysed by ATP-dependent phosphofructokinase / diphosphate-dependent phosphofructokinase: Cyan8802_0186, Cyan8802_3979.
- D-Ribose 5-phosphate <=> 5-Phospho-alpha-D-ribose 1-diphosphate. ATP + D-Ribose 5-phosphate <=> AMP + 5-Phospho-alpha-D-ribose 1-diphosphate (R01049, EC 2.7.6.1). Catalysed by ribose-phosphate pyrophosphokinase: Cyan8802_3218, Cyan8802_3427.
- L-Serine <=> O-Acetyl-L-serine. L-Serine + Acetyl-CoA <=> O-Acetyl-L-serine + CoA (R00586, EC 2.3.1.30). Catalysed by serine O-acetyltransferase: Cyan8802_1165, Cyan8802_1807, Cyan8802_4354.
- Hydrogen sulfide + O-Acetyl-L-serine <=> Acetate + L-Cysteine. O-Acetyl-L-serine + Hydrogen sulfide <=> L-Cysteine + Acetate (R00897, EC 2.5.1.47). Catalysed by cysteine synthase: Cyan8802_0444, Cyan8802_2138.
- L-Serine <=> 5,10-Methylenetetrahydromethanopterin. L-Serine + 5,6,7,8-Tetrahydromethanopterin <=> 5,10-Methylenetetrahydromethanopterin + Glycine + H2O (R09099, EC 2.1.2.1). Catalysed by glycine hydroxymethyltransferase: Cyan8802_0782.
- 2-Phospho-D-glycerate <=> 3-Phospho-D-glycerate (R01518, EC 5.4.2.12). Catalysed by 2,3-bisphosphoglycerate-independent phosphoglycerate mutase: Cyan8802_2315.
- alpha-D-Glucose 6-phosphate <=> beta-D-Fructose 6-phosphate (R02740, EC 5.3.1.9). Catalysed by glucose-6-phosphate isomerase: Cyan8802_0452.
- 4-Hydroxybenzoate <=> Phenol. 4-Hydroxybenzoate <=> Phenol + CO2 (R01238, EC 4.1.1.61). Catalysed by flavin prenyltransferase: Cyan8802_3777.
- S-(Hydroxymethyl)glutathione <=> S-Formylglutathione. S-(Hydroxymethyl)glutathione + NAD+ <=> S-Formylglutathione + NADH + H+ (R06983, EC 1.1.1.284). Catalysed by S-(hydroxymethyl)glutathione dehydrogenase / alcohol dehydrogenase: Cyan8802_2527.
- S-Formylglutathione <=> Formate. S-Formylglutathione + H2O <=> Formate + Glutathione (R00527, EC 3.1.2.12). Catalysed by S-formylglutathione hydrolase: Cyan8802_1116.
- D-Gluconic acid <=> 6-Phospho-D-gluconate. ATP + D-Gluconic acid <=> ADP + 6-Phospho-D-gluconate (R01737, EC 2.7.1.12). Catalysed by gluconokinase: Cyan8802_3529.
- L-Aspartate 4-semialdehyde <=> (2S,4S)-4-Hydroxy-2,3,4,5-tetrahydrodipicolinate. L-Aspartate 4-semialdehyde + Pyruvate <=> (2S,4S)-4-Hydroxy-2,3,4,5-tetrahydrodipicolinate + H2O (R10147, EC 4.3.3.7). Catalysed by 4-hydroxy-tetrahydrodipicolinate synthase: Cyan8802_3169.
- Ammonia <=> L-Glutamine. ATP + L-Glutamate + Ammonia <=> ADP + Orthophosphate + L-Glutamine (R00253, EC 6.3.1.2). Catalysed by glutamine synthetase: Cyan8802_0837.
- Acrylic acid <=> Acrylamide. Acrylic acid + Ammonia <=> Acrylamide + H2O (R05551, EC 3.5.1.4). Catalysed by amidase: Cyan8802_1403.
- Sulfate <=> Adenylyl sulfate. ADP + Sulfate <=> Orthophosphate + Adenylyl sulfate (R00530, EC 2.7.7.5). Catalysed by sulfate adenylyltransferase (ADP) / ATP adenylyltransferase: Cyan8802_4119.
- 3'-Phosphoadenylyl sulfate <=> Adenylyl sulfate. 3'-Phosphoadenylyl sulfate + H2O <=> Adenylyl sulfate + Orthophosphate (R00508, EC 3.1.3.7). Catalysed by 3'(2'), 5'-bisphosphate nucleotidase: Cyan8802_3617, Cyan8802_3728.
- Methanethiol <=> Dimethyl sulfide. S-Adenosyl-L-methionine + Methanethiol <=> S-Adenosyl-L-homocysteine + Dimethyl sulfide (R11546, EC 2.1.1.334). Catalysed by methanethiol S-methyltransferase: Cyan8802_0003.
- Nitrogen <=> Ammonia. 16 ATP + Nitrogen + 8 Reduced ferredoxin + 8 H+ + 16 H2O <=> 16 Orthophosphate + 16 ADP + 8 Oxidized ferredoxin + 2 Ammonia + Hydrogen (R05185, EC 1.18.6.1). Catalysed by nitrogenase molybdenum-iron protein alpha chain: Cyan8802_1814; nitrogenase iron protein NifH: Cyan8802_1813; nitrogenase molybdenum-iron protein beta chain: Cyan8802_1815.
- Thiosulfate <=> Sulfite. Thiosulfate + Cyanide ion <=> Sulfite + Thiocyanate (R01931, EC 2.8.1.1). Catalysed by thiosulfate/3-mercaptopyruvate sulfurtransferase: Cyan8802_1872, Cyan8802_4339.
- Carbamoyl phosphate <=> Ammonia + CO2. ATP + Ammonia + HCO3- <=> ADP + Carbamoyl phosphate + H2O (R00150, EC 2.7.2.2). Catalysed by carbamate kinase: Cyan8802_2409.
- UDP-glucose <=> UDP-glucuronate. UDP-glucose + H2O + 2 NAD+ <=> UDP-glucuronate + 2 NADH + 2 H+ (R00286, EC 1.1.1.22). Catalysed by UDPglucose 6-dehydrogenase: Cyan8802_0920.
- (R)-Lactate <=> Pyruvate. (R)-Lactate + NAD+ <=> Pyruvate + NADH + H+ (R00704, EC 1.1.1.28). Catalysed by D-lactate dehydrogenase: Cyan8802_2306.
- Ethanol <=> Acetaldehyde. Ethanol + NADP+ <=> Acetaldehyde + NADPH + H+ (R00746, EC 1.1.1.2). Catalysed by alcohol/geraniol dehydrogenase (NADP+): Cyan8802_1475.
- Ethanol <=> Acetaldehyde. Ethanol + NAD+ <=> Acetaldehyde + NADH + H+ (R00754, EC 1.1.1.1). Catalysed by S-(hydroxymethyl)glutathione dehydrogenase / alcohol dehydrogenase: Cyan8802_2527.
- D-Fructose 1-phosphate <=> Glycerone phosphate. D-Fructose 1-phosphate <=> Glycerone phosphate + D-Glyceraldehyde (R02568, EC 4.1.2.13). Catalysed by fructose-bisphosphate aldolase, class II: Cyan8802_0994.
- beta-D-Glucose <=> beta-D-Glucose 6-phosphate. ATP + beta-D-Glucose <=> ADP + beta-D-Glucose 6-phosphate (R01600, EC 2.7.1.2). Catalysed by glucokinase: Cyan8802_3364; glucokinase: Cyan8802_3703.
- alpha-D-Glucose <=> alpha-D-Glucose 6-phosphate. ATP + alpha-D-Glucose <=> ADP + alpha-D-Glucose 6-phosphate (R01786, EC 2.7.1.2). Catalysed by glucokinase: Cyan8802_3364; glucokinase: Cyan8802_3703.
- D-Glucose 1-phosphate <=> alpha-D-Glucose 6-phosphate (R00959, EC 5.4.2.2). Catalysed by phosphoglucomutase: Cyan8802_2833.
- 2,4,6/3,5-Pentahydroxycyclohexanone <=> 3D-3,5/4-Trihydroxycyclohexane-1,2-dione. 2,4,6/3,5-Pentahydroxycyclohexanone <=> 3D-3,5/4-Trihydroxycyclohexane-1,2-dione + H2O (R02782, EC 4.2.1.44). Catalysed by inosose dehydratase: Cyan8802_2981.
- Benzoyl phosphate <=> Benzoate. Benzoyl phosphate + H2O <=> Benzoate + Orthophosphate (R01421, EC 3.6.1.7). Catalysed by acylphosphatase: Cyan8802_3149.
- Pyridoxine <=> Pyridoxal. Pyridoxine + NADP+ <=> Pyridoxal + NADPH + H+ (R01708, EC 1.1.1.65). Catalysed by pyridoxine 4-dehydrogenase: Cyan8802_0017.
- Pyridoxamine <=> Pyridoxal. Pyridoxamine + H2O + Oxygen <=> Pyridoxal + Ammonia + Hydrogen peroxide (R01710, EC 1.4.3.5). Catalysed by pyridoxamine 5'-phosphate oxidase: Cyan8802_0957, Cyan8802_2192.
- Pyridoxine <=> Pyridoxal. Pyridoxine + Oxygen <=> Pyridoxal + Hydrogen peroxide (R01711, EC 1.4.3.5). Catalysed by pyridoxamine 5'-phosphate oxidase: Cyan8802_0957, Cyan8802_2192.
- L-Homoserine <=> O-Phospho-L-homoserine. ATP + L-Homoserine <=> ADP + O-Phospho-L-homoserine (R01771, EC 2.7.1.39). Catalysed by homoserine kinase: Cyan8802_1897.
- O-Phospho-L-homoserine <=> L-Threonine. O-Phospho-L-homoserine + H2O <=> L-Threonine + Orthophosphate (R01466, EC 4.2.3.1). Catalysed by threonine synthase: Cyan8802_1054, Cyan8802_4066.
- L-Homoserine <=> L-Aspartate 4-semialdehyde. L-Homoserine + NAD+ <=> L-Aspartate 4-semialdehyde + NADH + H+ (R01773, EC 1.1.1.3). Catalysed by homoserine dehydrogenase: Cyan8802_0827.
- L-Homoserine <=> L-Aspartate 4-semialdehyde. L-Homoserine + NADP+ <=> L-Aspartate 4-semialdehyde + NADPH + H+ (R01775, EC 1.1.1.3). Catalysed by homoserine dehydrogenase: Cyan8802_0827.
- LL-2,6-Diaminoheptanedioate <=> meso-2,6-Diaminoheptanedioate (R02735, EC 5.1.1.7). Catalysed by diaminopimelate epimerase: Cyan8802_2377.
- meso-2,6-Diaminoheptanedioate <=> L-Lysine. meso-2,6-Diaminoheptanedioate <=> L-Lysine + CO2 (R00451, EC 4.1.1.20). Catalysed by diaminopimelate decarboxylase: Cyan8802_0123.
- Geraniol <=> Geranial. Geraniol + NADP+ <=> Geranial + NADPH + H+ (R03581, EC 1.1.1.183). Catalysed by alcohol/geraniol dehydrogenase (NADP+): Cyan8802_1475.
- 4-Hydroxyphenylglyoxylate <=> 4-Hydroxybenzaldehyde. 4-Hydroxyphenylglyoxylate <=> 4-Hydroxybenzaldehyde + CO2 (R02672, EC 4.1.1.7). Catalysed by benzoylformate decarboxylase: Cyan8802_1930.
- 2,3,4,5-Tetrahydrodipicolinate <=> (2S,4S)-4-Hydroxy-2,3,4,5-tetrahydrodipicolinate. 2,3,4,5-Tetrahydrodipicolinate + NAD+ + H2O <=> (2S,4S)-4-Hydroxy-2,3,4,5-tetrahydrodipicolinate + NADH + H+ (R04198, EC 1.17.1.8). Catalysed by 4-hydroxy-tetrahydrodipicolinate reductase: Cyan8802_1698.
- 2,3,4,5-Tetrahydrodipicolinate <=> (2S,4S)-4-Hydroxy-2,3,4,5-tetrahydrodipicolinate. 2,3,4,5-Tetrahydrodipicolinate + NADP+ + H2O <=> (2S,4S)-4-Hydroxy-2,3,4,5-tetrahydrodipicolinate + NADPH + H+ (R04199, EC 1.17.1.8). Catalysed by 4-hydroxy-tetrahydrodipicolinate reductase: Cyan8802_1698.
- Protoanemonin <=> cis-Acetylacrylate. Protoanemonin + H2O <=> cis-Acetylacrylate (R05510, EC 3.1.1.45). Catalysed by carboxymethylenebutenolidase: Cyan8802_0431, Cyan8802_2805, Cyan8802_2927.
- N-Succinyl-LL-2,6-diaminoheptanedioate <=> N-Succinyl-2-L-amino-6-oxoheptanedioate. N-Succinyl-LL-2,6-diaminoheptanedioate + 2-Oxoglutarate <=> N-Succinyl-2-L-amino-6-oxoheptanedioate + L-Glutamate (R04475, EC 2.6.1.17). Catalysed by acetylornithine/N-succinyldiaminopimelate aminotransferase: Cyan8802_2013.
- cis-4-Carboxymethylenebut-2-en-4-olide <=> 2-Maleylacetate. cis-4-Carboxymethylenebut-2-en-4-olide + H2O <=> 2-Maleylacetate (R03893, EC 3.1.1.45). Catalysed by carboxymethylenebutenolidase: Cyan8802_0431, Cyan8802_2805, Cyan8802_2927.
- Chloroacetaldehyde <=> Chloroacetic acid. Chloroacetaldehyde + NAD+ + H2O <=> Chloroacetic acid + NADH + H+ (R05286, EC 1.2.1.3). Catalysed by aldehyde dehydrogenase (NAD+): Cyan8802_0334, Cyan8802_1556.
- Chloroacetic acid <=> Glycolate. Chloroacetic acid + H2O <=> Glycolate + Hydrochloric acid (R05287, EC 3.8.1.3). Catalysed by haloacetate dehalogenase: Cyan8802_1373.
- trans-3-Chloro-2-propene-1-ol <=> trans-3-Chloroallyl aldehyde. trans-3-Chloro-2-propene-1-ol + NAD+ <=> trans-3-Chloroallyl aldehyde + NADH + H+ (R05233, EC 1.1.1.1). Catalysed by S-(hydroxymethyl)glutathione dehydrogenase / alcohol dehydrogenase: Cyan8802_2527.
- trans-3-Chloroallyl aldehyde <=> trans-3-Chloroacrylic acid. trans-3-Chloroallyl aldehyde + H2O <=> trans-3-Chloroacrylic acid + 2 H+ (R05237, EC 1.2.1.3). Catalysed by aldehyde dehydrogenase (NAD+): Cyan8802_0334, Cyan8802_1556.
- cis-3-Chloro-2-propene-1-ol <=> cis-3-Chloroallyl aldehyde. cis-3-Chloro-2-propene-1-ol + NAD+ <=> cis-3-Chloroallyl aldehyde + NADH + H+ (R05234, EC 1.1.1.1). Catalysed by S-(hydroxymethyl)glutathione dehydrogenase / alcohol dehydrogenase: Cyan8802_2527.
- cis-3-Chloroallyl aldehyde <=> cis-3-Chloroacrylic acid. cis-3-Chloroallyl aldehyde + H2O <=> cis-3-Chloroacrylic acid + 2 H+ (R05238, EC 1.2.1.3). Catalysed by aldehyde dehydrogenase (NAD+): Cyan8802_0334, Cyan8802_1556.
- cis-2-Chloro-4-carboxymethylenebut-2-en-1,4-olide <=> 2-Chloromaleylacetate. cis-2-Chloro-4-carboxymethylenebut-2-en-1,4-olide + H2O <=> 2-Chloromaleylacetate (R05511, EC 3.1.1.45). Catalysed by carboxymethylenebutenolidase: Cyan8802_0431, Cyan8802_2805, Cyan8802_2927.
- trans-4-Carboxymethylenebut-2-en-4-olide <=> 2-Maleylacetate. trans-4-Carboxymethylenebut-2-en-4-olide + H2O <=> 2-Maleylacetate (R06838, EC 3.1.1.45). Catalysed by carboxymethylenebutenolidase: Cyan8802_0431, Cyan8802_2805, Cyan8802_2927.
- N-Cyclohexylformamide <=> Cyclohexyl isocyanide. N-Cyclohexylformamide <=> Cyclohexyl isocyanide + H2O (R05771, EC 4.2.1.103). Catalysed by cyclohexyl-isocyanide hydratase: Cyan8802_2320.
- 2,5-Dichloro-carboxymethylenebut-2-en-4-olide <=> 2,5-Dichloro-4-oxohex-2-enedioate. 2,5-Dichloro-carboxymethylenebut-2-en-4-olide + H2O <=> 2,5-Dichloro-4-oxohex-2-enedioate (R06835, EC 3.1.1.45). Catalysed by carboxymethylenebutenolidase: Cyan8802_0431, Cyan8802_2805, Cyan8802_2927.
- 1-Hydroxymethylnaphthalene <=> 1-Naphthaldehyde. 1-Hydroxymethylnaphthalene + NAD+ <=> 1-Naphthaldehyde + NADH + H+ (R06917, EC 1.1.1.1). Catalysed by S-(hydroxymethyl)glutathione dehydrogenase / alcohol dehydrogenase: Cyan8802_2527.
- (2-Naphthyl)methanol <=> 2-Naphthaldehyde. (2-Naphthyl)methanol + NAD+ <=> 2-Naphthaldehyde + NADH + H+ (R06927, EC 1.1.1.1). Catalysed by S-(hydroxymethyl)glutathione dehydrogenase / alcohol dehydrogenase: Cyan8802_2527.
- 2-Phenylacetamide <=> Phenylacetic acid. 2-Phenylacetamide + H2O <=> Phenylacetic acid + Ammonia (R02540, EC 3.5.1.4). Catalysed by amidase: Cyan8802_1403.
- alpha-Oxo-benzeneacetic acid <=> Benzaldehyde. alpha-Oxo-benzeneacetic acid <=> Benzaldehyde + CO2 (R01764, EC 4.1.1.7). Catalysed by benzoylformate decarboxylase: Cyan8802_1930.
- Benzamide <=> Benzoate. Benzamide + H2O <=> Benzoate + Ammonia (R05590, EC 3.5.1.4). Catalysed by amidase: Cyan8802_1403.
- Trinitrotoluene <=> 4-Hydroxylamino-2,6-dinitrotoluene. Trinitrotoluene + 2 NADPH + 2 H+ <=> 4-Hydroxylamino-2,6-dinitrotoluene + 2 NADP+ + H2O (R08014, EC 1.-.-.-). Catalysed by N-ethylmaleimide reductase: Cyan8802_0101, Cyan8802_1691.
- 2,4-Diamino-6-nitrotoluene <=> 2,4-Diamino-6-hydroxylaminotoluene (R08034, EC 1.12.99.6). Catalysed by uptake hydrogenase small subunit: Cyan8802_2908; uptake hydrogenase large subunit: Cyan8802_2907.
- Trinitrotoluene <=> 4-Hydroxylamino-2,6-dinitrotoluene. Trinitrotoluene + 2 NADH + 2 H+ <=> 4-Hydroxylamino-2,6-dinitrotoluene + 2 NAD+ + H2O (R08017, EC 1.-.-.-). Catalysed by N-ethylmaleimide reductase: Cyan8802_0101, Cyan8802_1691.
- Trinitrotoluene <=> 2-Hydroxylamino-4,6-dinitrotoluene. Trinitrotoluene + 2 NADH + 2 H+ <=> 2-Hydroxylamino-4,6-dinitrotoluene + 2 NAD+ + H2O (R08042, EC 1.-.-.-). Catalysed by N-ethylmaleimide reductase: Cyan8802_0101, Cyan8802_1691.
- Nerol <=> cis-Citral. Nerol + NADP+ <=> cis-Citral + NADPH + H+ (R08083, EC 1.1.1.183). Catalysed by alcohol/geraniol dehydrogenase (NADP+): Cyan8802_1475.
- 5-Fluoromuconolactone <=> 2-Maleylacetate. 5-Fluoromuconolactone + H2O <=> 2-Maleylacetate + Hydrofluoric acid (R08120, EC 3.1.1.45). Catalysed by carboxymethylenebutenolidase: Cyan8802_0431, Cyan8802_2805, Cyan8802_2927.
- 4-Fluoromuconolactone <=> 2-Maleylacetate. 4-Fluoromuconolactone + H2O <=> 2-Maleylacetate + Hydrofluoric acid (R08121, EC 3.1.1.45). Catalysed by carboxymethylenebutenolidase: Cyan8802_0431, Cyan8802_2805, Cyan8802_2927.
- 2,3,5-Trichlorodienelactone <=> 2,3,5-Trichloromaleylacetate. 2,3,5-Trichlorodienelactone + H2O <=> 2,3,5-Trichloromaleylacetate (R09136, EC 3.1.1.45). Catalysed by carboxymethylenebutenolidase: Cyan8802_0431, Cyan8802_2805, Cyan8802_2927.
- 3-Chloro-2-methyldienelactone <=> 3-Chloro-2-methylmaleylacetate. 3-Chloro-2-methyldienelactone + H2O <=> 3-Chloro-2-methylmaleylacetate (R09220, EC 3.1.1.45). Catalysed by carboxymethylenebutenolidase: Cyan8802_0431, Cyan8802_2805, Cyan8802_2927.
- 2-Chloro-5-methyl-cis-dienelactone <=> 2-Chloro-5-methylmaleylacetate. 2-Chloro-5-methyl-cis-dienelactone + H2O <=> 2-Chloro-5-methylmaleylacetate (R09222, EC 3.1.1.45). Catalysed by carboxymethylenebutenolidase: Cyan8802_0431, Cyan8802_2805, Cyan8802_2927.

This pathway is Microbial metabolism in diverse environments - Rippkaea orientalis PCC 8802.
KEGG pathway cyh01120

[Modules complete in this genome]
- Pentose phosphate pathway (Pentose phosphate cycle) (M00004)
- Pentose phosphate pathway, oxidative phase, glucose-6P => ribulose-5P (M00006)
- Pentose phosphate pathway, non-oxidative phase, fructose-6P => ribose-5P (M00007)
- Assimilatory sulfate reduction, sulfate => H2S (M00176)
- Assimilatory nitrate reduction, nitrate => ammonia (M00531)
- Phosphate acetyltransferase-acetate kinase pathway, acetyl-CoA => acetate (M00579)
- CAM (Crassulacean acid metabolism), dark (M00168)
- Reductive pentose phosphate cycle (Calvin cycle) (M00165)
- Nitrogen fixation, nitrogen => ammonia (M00175)
